Benzoate degradation in an organism or community that the file does not name
Subsystem of Mergem of model_cgriseus translated to metanetx (mergem v1.1.0) (natJimenez/eukaryo_methods), a genome-scale metabolic model of an organism or community that the file does not name. It holds 9 reactions and 10 genes.
The model file names no subsystems; reactions are grouped by the subsystem or pathway that their identifiers have in BiGG, VMH, KEGG or MetaCyc, so a group may be only a fragment of its pathway.

- NADP+ + (S)-3-Hydroxybutanoyl-CoA <-> Acetoacetyl-CoA + NADPH + H+ in the cytoplasmic. (S)-3-Hydroxybutanoyl-CoA + NADP+ <=> Acetoacetyl-CoA + NADPH + H+, no gene assigned.
- CoA + Benzoate + ATP <-> Benzoyl-CoA + Diphosphate + AMP in the cytoplasmic. ATP + Benzoate + CoA <=> AMP + Diphosphate + Benzoyl-CoA, no gene assigned.
- 3-Hydroxypimeloyl-CoA + NAD+ <-> 3-Oxopimeloyl-CoA + NADH + H+ in the cytoplasmic. 3-Hydroxypimeloyl-CoA + NAD+ <=> 3-Oxopimeloyl-CoA + NADH + H+ (EC 1.1.1.259), no gene assigned.
- 3-Oxopimeloyl-CoA + CoA <-> Glutaryl-CoA + Acetyl-CoA in the cytoplasmic. 3-Oxopimeloyl-CoA + CoA <=> Glutaryl-CoA + Acetyl-CoA (EC 2.3.1.16), encoded by EGW05870_1 or EGV95843_1 or EGW00823_1 or EGV97950_1.
- (S)-3-Hydroxybutanoyl-CoA + NADP+ <-> NADPH + Acetoacetyl-CoA + H+ in the mitochondria. (S)-3-Hydroxybutanoyl-CoA + NADP+ <=> Acetoacetyl-CoA + NADPH + H+ (EC 1.1.1.157), encoded by EGW07349_1.
- 3-Hydroxypimeloyl-CoA + NAD+ <-> H+ + 3-Oxopimeloyl-CoA + NADH in the mitochondria. 3-Hydroxypimeloyl-CoA + NAD+ <=> 3-Oxopimeloyl-CoA + NADH + H+ (EC 1.1.1.35), encoded by EGW02330_1 or EGV91467_1 or EGV95842_1 or EGV95900_1.
- ATP + Benzoate + CoA <-> Diphosphate + AMP + Benzoyl-CoA in the mitochondria. ATP + Benzoate + CoA <=> AMP + Diphosphate + Benzoyl-CoA (EC 6.2.1.25), encoded by EGW15287_1.
- NAD+ + 3-Hydroxypimeloyl-CoA <-> 3-Oxopimeloyl-CoA + NADH + H+ in the peroxisome. 3-Hydroxypimeloyl-CoA + NAD+ <=> 3-Oxopimeloyl-CoA + NADH + H+ (EC 1.1.1.35), encoded by EGW02330_1 or EGV95900_1 or EGV95842_1 or EGV91467_1.
- 3-Oxopimeloyl-CoA + CoA <-> Glutaryl-CoA + Acetyl-CoA in the peroxisome. 3-Oxopimeloyl-CoA + CoA <=> Glutaryl-CoA + Acetyl-CoA (EC 2.3.1.16), encoded by EGV97950_1 or EGV95843_1 or EGW05870_1 or EGW00823_1.